Fructose and mannose metabolism in Salmonella paratyphi B (strain ATCC BAA-1250 / SPB7)
Subsystem of Path2Models BMID000000142156, a genome-scale metabolic model of Salmonella paratyphi B (strain ATCC BAA-1250 / SPB7). It holds 35 reactions and 74 genes.
The model assigns no subsystems; reactions are grouped by the KEGG pathway of their KEGG reaction, so a group may be only a fragment of its pathway. Arrows are two-way because the pipeline did not curate directions.

1. D-fructose-1,6-bisphosphate D-glyceraldehyde-3-phosphate-lyase (glycerone-phosphate-forming) (MNXR2184_i), EC 4.1.2.13
   D-fructofuranose 1,6-bisphosphate(4-) <=> D-glyceraldehyde 3-phosphate + glycerone phosphate  (intracellular)
   Genes: SPAB_00882 or SPAB_03826 or MetaCyc_GH9O_692_MONOMER or MetaCyc_GH9O_880_MONOMER or MetaCyc_GH9O_3619_MONOMER or MetaCyc_GH9O_3816_MONOMER or MetaCyc_GH9O_4688_MONOMER or MetaCyc_GH9O_4971_MONOMER or MetaCyc_GH9O_5042_MONOMER

2. D-glyceraldehyde-3-phosphate aldose-ketose-isomerase (MNXR5115_i), EC 5.3.1.1
   glycerone phosphate <=> D-glyceraldehyde 3-phosphate  (intracellular)
   Genes: SPAB_05055 or MetaCyc_GH9O_5045_MONOMER

3. D-Fructose 1-phosphate D-glyceraldehyde-3-phosphate-lyase (MNXR2185_i), EC 4.1.2.13
   D-glyceraldehyde + glycerone phosphate <=> D-fructofuranose 1-phosphate(2-)  (intracellular)
   Genes: SPAB_00882 or SPAB_03826 or MetaCyc_GH9O_692_MONOMER or MetaCyc_GH9O_880_MONOMER or MetaCyc_GH9O_3619_MONOMER or MetaCyc_GH9O_3816_MONOMER or MetaCyc_GH9O_4971_MONOMER or MetaCyc_GH9O_5042_MONOMER

4. Protein-N(pai)-phosphohistidine:sugar N(pai)-phosphotransferase (MNXR59461_i), EC 2.7.1.69
   2 H(+) + Protein histidine + D-fructofuranose 1-phosphate(2-) <=> beta-D-fructofuranose + Protein N(pi)-phospho-L-histidine  (intracellular)
   Genes: SPAB_00802 or SPAB_00804 or SPAB_04065 or SPAB_04799

5. Protein-N(pai)-phosphohistidine:sugar N(pai)-phosphotransferase (MNXR35750_i), EC 2.7.1.69
   2 H(+) + Protein histidine + D-sorbitol-6-phosphate <=> D-mannitol + Protein N(pi)-phospho-L-histidine  (intracellular)
   Genes: SPAB_04578

6. Protein-N(pai)-phosphohistidine:sugar N(pai)-phosphotransferase (MNXR15097_i), EC 2.7.1.69
   2 H(+) + D-mannopyranose 6-phosphate(2-) + Protein histidine <=> D-mannopyranose + Protein N(pi)-phospho-L-histidine  (intracellular)
   Genes: SPAB_01382 or SPAB_01383 or SPAB_01384 or SPAB_04685 or SPAB_04686 or SPAB_04687 or SPAB_04688 or SPAB_05707 or SPAB_05708 or SPAB_05709 or SPAB_05710

7. Protein-N(pai)-phosphohistidine:sugar N(pai)-phosphotransferase (MNXR16296_i), EC 2.7.1.69
   2 H(+) + D-glucitol 6-phosphate + Protein histidine <=> D-glucitol + Protein N(pi)-phospho-L-histidine  (intracellular)
   Genes: SPAB_03522 or SPAB_03523 or SPAB_03524

8. ATP:D-mannose 6-phosphotransferase (MNXR2949_i), EC 2.7.1.1, 2.7.1.7
   H(+) + D-mannopyranose 6-phosphate(2-) + ADP <=> D-mannopyranose + ATP  (intracellular)
   Genes: SPAB_01382 or SPAB_01383 or SPAB_01384 or SPAB_04685 or SPAB_04686 or SPAB_04687 or SPAB_04688 or SPAB_05707 or SPAB_05708 or SPAB_05709 or SPAB_05710

9. alpha-D-Glucose aldose-ketose-isomerase (MNXR59201_i), EC 5.3.1.5
   alpha-D-glucose <=> beta-D-fructofuranose  (intracellular)
   Genes: SPAB_04547

10. ATP:D-fructose 6-phosphotransferase (MNXR35952_i), EC 2.7.1.1, 2.7.1.4
   H(+) + ADP + beta-D-fructofuranose 6-phosphate(2-) <=> beta-D-fructofuranose + ATP  (intracellular)
   Genes: SPAB_03197 or SPAB_05039

11. ATP:D-fructose 1-phosphotransferase (MNXR20480_i), EC 2.7.1.3
   H(+) + ADP + D-fructofuranose 1-phosphate(2-) <=> beta-D-fructofuranose + ATP  (intracellular)
   Genes: SPAB_00802 or SPAB_00804 or SPAB_04065 or SPAB_04799

12. ATP:D-fructose-1-phosphate 6-phosphotransferase (MNXR2301_i), EC 2.7.1.56
   H(+) + D-fructofuranose 1,6-bisphosphate(4-) + ADP <=> ATP + D-fructofuranose 1-phosphate(2-)  (intracellular)
   Genes: SPAB_00803 or MetaCyc_GH9O_801_MONOMER

13. L-Rhamnulose-1-phosphate lactaldehyde-lyase (MNXR4634_i), EC 4.1.2.19
   (S)-lactaldehyde + glycerone phosphate <=> L-rhamnulose 1-phosphate(2-)  (intracellular)
   Genes: SPAB_05011 or MetaCyc_GH9O_5001_MONOMER

14. ATP:L-rhamnulose 1-phosphotransferase (MNXR4631_i), EC 2.7.1.5
   H(+) + L-rhamnulose 1-phosphate(2-) + ADP <=> L-rhamnulose + ATP  (intracellular)
   Genes: SPAB_05013 or MetaCyc_GH9O_5003_MONOMER

15. L-Rhamnose ketol-isomerase (MNXR4630_i), EC 5.3.1.14
   L-rhamnulose <=> L-rhamnopyranose  (intracellular)
   Genes: SPAB_05012 or MetaCyc_GH9O_5002_MONOMER

16. R02438 (MNXR15054_i)
   L-rhamnofuranose <=> L-rhamnopyranose  (intracellular)

17. L-Fuculose-1-phosphate lactaldehyde-lyase (MNXR2194_i), EC 4.1.2.17
   (S)-lactaldehyde + glycerone phosphate <=> L-fuculose 1-phosphate(2-)  (intracellular)
   Genes: SPAB_03700 or MetaCyc_GH9O_3691_MONOMER

18. ATP:L-fuculose 1-phosphotransferase (MNXR2193_i), EC 2.7.1.51
   H(+) + L-fuculose 1-phosphate(2-) + ADP <=> L-fuculose + ATP  (intracellular)
   Genes: SPAB_03706 or MetaCyc_GH9O_3697_MONOMER

19. L-fucose aldose-ketose-isomerase (MNXR2192_i), EC 5.3.1.25, 5.3.1.3
   L-fuculose <=> L-fucose  (intracellular)
   Genes: SPAB_03704 or MetaCyc_GH9O_3695_MONOMER

20. ATP:D-fructose-6-phosphate 1-phosphotransferase (MNXR39694_i), EC 2.7.1.11
   H(+) + D-fructofuranose 1,6-bisphosphate(4-) + ADP <=> ATP + beta-D-fructofuranose 6-phosphate(2-)  (intracellular)
   Genes: SPAB_02014 or SPAB_04064 or SPAB_05034 or SPAB_05060 or SPAB_05556 or MetaCyc_GH9O_2011_MONOMER or MetaCyc_GH9O_5024_MONOMER

21. D-Fructose-1,6-bisphosphate 1-phosphohydrolase (MNXR39683_i), EC 3.1.3.11
   H2O + D-fructofuranose 1,6-bisphosphate(4-) <=> beta-D-fructofuranose 6-phosphate(2-) + phosphate  (intracellular)
   Genes: SPAB_05060 or SPAB_05556 or SPAB_02014 or SPAB_04064 or SPAB_05034 or MetaCyc_GH9O_5050_MONOMER or MetaCyc_GH9O_5545_MONOMER

22. D-Mannitol-1-phosphate:NAD+ 5-oxidoreductase (MNXR35749_i), EC 1.1.1.140, 1.1.1.17
   H(+) + NADH(2-) + beta-D-fructofuranose 6-phosphate(2-) <=> NAD(+) + D-sorbitol-6-phosphate  (intracellular)
   Genes: SPAB_04579 or MetaCyc_GH9O_3516_MONOMER

23. D-sorbitol-6-phosphate:NAD 2-oxidoreductase (MNXR36195_i), EC 1.1.1.140
   H(+) + NADH(2-) + beta-D-fructofuranose 6-phosphate(2-) <=> D-glucitol 6-phosphate + NAD(+)  (intracellular)
   Genes: SPAB_03525

24. R03234 (MNXR59462_i), EC 1.1.1.-
   H(+) + NADPH + L-sorbose 1-phosphate <=> D-glucitol 6-phosphate + NADP(+)  (intracellular)
   Genes: SPAB_01761

25. GDP-L-fucose:NADP+ 4-oxidoreductase (3,5-epimerizing) (MNXR2597_i), EC 1.1.1.271
   H(+) + GDP-4-dehydro-6-deoxy-alpha-D-mannose(2-) + NADPH <=> GDP-beta-L-fucose(2-) + NADP(+)  (intracellular)
   Genes: SPAB_00922

26. D-mannose-6-phosphate aldose-ketose-isomerase (MNXR35641_i), EC 5.3.1.8
   beta-D-fructofuranose 6-phosphate(2-) <=> D-mannopyranose 6-phosphate(2-)  (intracellular)
   Genes: SPAB_01852 or MetaCyc_GH9O_1849_MONOMER

27. D-mannose 6-phosphate 1,6-phosphomutase (MNXR4351_i), EC 5.4.2.8
   alpha-D-mannose 1-phosphate(2-) <=> D-mannopyranose 6-phosphate(2-)  (intracellular)
   Genes: SPAB_00926 or SPAB_00948 or MetaCyc_GH9O_924_MONOMER

28. diphosphate:D-fructose-6-phosphate 1-phosphotransferase (MNXR39690_i), EC 2.7.1.90
   H(+) + D-fructofuranose 1,6-bisphosphate(4-) + phosphate <=> diphosphate(3-) + beta-D-fructofuranose 6-phosphate(2-)  (intracellular)
   Genes: SPAB_02014 or SPAB_04064 or SPAB_05034 or SPAB_05060 or SPAB_05556 or MetaCyc_GH9O_2011_MONOMER or MetaCyc_GH9O_5024_MONOMER

29. GTP:alpha-D-mannose-1-phosphate guanylyltransferase (MNXR3412_i), EC 2.7.7.13
   H(+) + GTP + alpha-D-mannose 1-phosphate(2-) <=> diphosphate(3-) + GDP-alpha-D-mannose  (intracellular)
   Genes: SPAB_00925 or SPAB_00947 or MetaCyc_GH9O_923_MONOMER

30. GDP-mannose 4,6-hydro-lyase (GDP-4-dehydro-6-deoxy-D-mannose-forming) (MNXR2783_i), EC 4.2.1.47
   H2O + GDP-4-dehydro-6-deoxy-alpha-D-mannose(2-) <=> GDP-alpha-D-mannose  (intracellular)
   Genes: SPAB_00921

31. GDP:D-mannose-1-phosphate guanylyltransferase (MNXR55693_i), EC 2.7.7.22
   H(+) + GDP-alpha-D-mannose + phosphate <=> H(+) + GDP(2-) + alpha-D-mannose 1-phosphate(2-)  (intracellular)
   Genes: SPAB_00925 or SPAB_00947

32. GDP-mannose:3-phosphoglycerate 3-a-D-mannosyltransferase (MNXR56700_i), EC 2.4.1.217
   H(+) + 2-(alpha-D-mannosyl)-3-phosphonatoglycerate(3-) + GDP(2-) <=> H(+) + 3-phospho-D-glycerate + GDP-alpha-D-mannose  (intracellular)

33. R02261 (MNXR15006_i), EC 4.1.2.-
   pyruvate + (S)-lactaldehyde <=> 2-dehydro-3-deoxy-L-rhamnonate  (intracellular)
   Genes: SPAB_00694

34. L-Rhamnonate hydro-lyase (MNXR8551_i), EC 4.2.1.90
   H2O + 2-dehydro-3-deoxy-L-rhamnonate <=> L-rhamnonate  (intracellular)
   Genes: SPAB_00692

35. alpha-D-mannosyl-3-phosphoglycerate phosphohydrolase (MNXR7333_i), EC 3.1.3.70
   2-(alpha-D-mannosyl)-D-glycerate + phosphate <=> 2-(alpha-D-mannosyl)-3-phosphonatoglycerate(3-) + H2O  (intracellular)
   Genes: SPAB_01162 or MetaCyc_GH9O_1160_MONOMER